One subsystem of pso_input (HerbertYao/algal-pcFBA), a genome-scale metabolic model of Chlamydomonas reinhardtii: 6 reactions and 9 genes.

1. AMP,sulfite:glutathione-disulfide oxidoreductase (adenosine-5'-phosphosulfate-forming), mitochondria, EC 1.8.4.9
   AMP [mitochondria] + Oxidized glutathione [mitochondria] + H+ [mitochondria] + HSO3- [mitochondria] + 4.2735 enzyme_GTHAMPORm <-> Adenosine 5'-phosphosulfate [mitochondria] + 2 Reduced glutathione [mitochondria] + 4.2735 enzyme_GTHAMPORm_rev
   Genes: Cre12.g517150.t1.1

2. 5-oxo-L-proline amidohydrolase (ATP-hydrolysing), EC 3.5.2.9
   5-Oxoproline [cytosol] + ATP [cytosol] + 2 H2O [cytosol] + 4.2735 enzyme_OPAH -> ADP [cytosol] + L-Glutamate [cytosol] + H+ [cytosol] + Phosphate [cytosol] + 4.2735 enzyme_OPAH_rev
   Genes: Cre07.g325748.t1.1

3. AMP,sulfite:glutathione-disulfide oxidoreductase (adenosine-5'-phosphosulfate-forming), cytosol, EC 1.8.4.9
   AMP [cytosol] + Oxidized glutathione [cytosol] + H+ [cytosol] + HSO3- [cytosol] + 4.2735 enzyme_GTHAMPOR <-> Adenosine 5'-phosphosulfate [cytosol] + 2 Reduced glutathione [cytosol] + 4.2735 enzyme_GTHAMPOR_rev
   Genes: Cre12.g517150.t1.1

4. glutathione:hydrogen-peroxide oxidoreductase
   2 Reduced glutathione [cytosol] + Hydrogen peroxide [cytosol] + 4.2735 enzyme_GTHP -> Oxidized glutathione [cytosol] + 2 H2O [cytosol] + 4.2735 enzyme_GTHP_rev
   Genes: Cre03.g197750.t1.2 or Cre10.g458450.t1.1 or Cre02.g078300.t1.1

5. glutathione gamma-glutamylaminopeptidase
   Reduced glutathione [cytosol] + H2O [cytosol] + 4.2735 enzyme_GGGAP -> L-Cysteinylglycine [cytosol] + L-Glutamate [cytosol] + 4.2735 enzyme_GGGAP_rev
   Genes: Cre17.g698650.t1.1

6. L-cysteinylglycine dipeptidase
   L-Cysteinylglycine [cytosol] + H+ [cytosol] + H2O [cytosol] + 4.2735 enzyme_CGDP -> L-Cysteine [cytosol] + Glycine [cytosol] + 4.2735 enzyme_CGDP_rev
   Genes: Cre01.g007700.t1.1 or Cre04.g213250.t1.2 or Cre17.g736650.t1.2

Subsystem: Glutathione metabolism